A KEGG organism pathway
Organism: Streptococcus suis SC84 (serotype 2) (Prokaryotes > Bacteria > Bacilli > Streptococcus) (part 3 of 4)
Derived from the reference map by orthology, which does not show that the pathway is active here.

[Further reactions]
  Anthraniloyl-CoA <=> 2-Methylquinolin-4-ol. Anthraniloyl-CoA + 2 Malonyl-CoA <=> 2-Methylquinolin-4-ol + 3 CO2 + 3 CoA (R12049, EC 2.3.1.-). Catalysed by acyl carrier protein: SSUSC84_0024, acpP (SSUSC84_1631).
  2-Dehydropantoate <=> (R)-Pantoate. (R)-Pantoate + NADP+ <=> 2-Dehydropantoate + NADPH + H+ (R02472, EC 1.1.1.169). Catalysed by 2-dehydropantoate 2-reductase: SSUSC84_1190.
  5,10-Methylenetetrahydrofolate <=> 5-Methyltetrahydrofolate. 5-Methyltetrahydrofolate + NAD+ <=> 5,10-Methylenetetrahydrofolate + NADH + H+ (R07168, EC 1.5.1.54). Catalysed by methylenetetrahydrofolate reductase (NADH): metF (SSUSC84_1606).
  2-Oxo-3-hydroxy-4-phosphobutanoate <=> O-Phospho-4-hydroxy-L-threonine. O-Phospho-4-hydroxy-L-threonine + 2-Oxoglutarate <=> 2-Oxo-3-hydroxy-4-phosphobutanoate + L-Glutamate (R05085, EC 2.6.1.52). Catalysed by phosphoserine aminotransferase: serC.
  Thiamin monophosphate <=> Thiamine. Thiamin monophosphate + H2O <=> Thiamine + Orthophosphate (R02135, EC 3.1.3.100). Catalysed by ribosome biogenesis GTPase / thiamine phosphate phosphatase: engC (SSUSC84_1808).
  Thiamine <=> Thiamin diphosphate. ATP + Thiamine <=> AMP + Thiamin diphosphate (R00619, EC 2.7.6.2). Catalysed by thiamine pyrophosphokinase: thiN (SSUSC84_1806).
  L-Threonine <=> 2-Oxobutanoate. L-Threonine <=> 2-Oxobutanoate + Ammonia (R00996, EC 4.3.1.19). Catalysed by threonine dehydratase: ilvA (SSUSC84_1703).
  (Gal)1 (GlcNAc)2 (S)1 <=> (Gal)1 (GlcNAc)1 (S)1. G13074 + H2O <=> G01391 + N-Acetyl-D-glucosamine (R07809, EC 3.2.1.52). Catalysed by hexosaminidase: SSUSC84_0561, gcnA (SSUSC84_1733).
  (Gal)1 (GlcNAc)2 (S)2 <=> (Gal)1 (GlcNAc)1 (S)1. G13073 + H2O <=> G01391 + N-Acetyl-D-glucosamine 6-sulfate (R07810, EC 3.2.1.52). Catalysed by hexosaminidase: SSUSC84_0561, gcnA.
  N-Acetyl-D-mannosamine 6-phosphate <=> N-Acetylneuraminate 9-phosphate. N-Acetylneuraminate 9-phosphate + Orthophosphate <=> N-Acetyl-D-mannosamine 6-phosphate + Phosphoenolpyruvate + H2O (R04435, EC 2.5.1.56). Catalysed by N-acetylneuraminate synthase: neuB.
  Ammonia <=> L-Glutamine. ATP + L-Glutamate + Ammonia <=> ADP + Orthophosphate + L-Glutamine (R00253, EC 6.3.1.2). Catalysed by glutamine synthetase: glnA (SSUSC84_0150).
  O-Phospho-L-homoserine <=> L-Threonine. O-Phospho-L-homoserine + H2O <=> L-Threonine + Orthophosphate (R01466, EC 4.2.3.1). Catalysed by threonine synthase: SSUSC84_0251.
  D-Galacturonate <=> D-Tagaturonate (R01983, EC 5.3.1.12). Catalysed by glucuronate isomerase: uxaC.
  L-Serine <=> Pyruvate. L-Serine <=> Pyruvate + Ammonia (R00220, EC 4.3.1.17, 4.3.1.19). Catalysed by L-serine dehydratase: sdhB (SSUSC84_1966), sdhA (SSUSC84_1967); threonine dehydratase: ilvA.
  Decaprenol phosphate + UDP-N-acetyl-D-glucosamine <=> GlcNAc-pyrophosphoryldecaprenol. UDP-N-acetyl-D-glucosamine + Decaprenol phosphate <=> UMP + GlcNAc-pyrophosphoryldecaprenol (R12075, EC 2.7.8.35). Catalysed by UDP-GlcNAc:undecaprenyl-phosphate/decaprenyl-phosphate GlcNAc-1-phosphate transferase: rgpG (SSUSC84_1696).
  S-Adenosyl-L-methionine <=> S-Adenosyl-L-homocysteine. S-Adenosyl-L-methionine + DNA cytosine <=> S-Adenosyl-L-homocysteine + 5-Methylcytosine in DNA (R04858, EC 2.1.1.37). Catalysed by DNA (cytosine-5)-methyltransferase 1: SSUSC84_0887.
  1D-myo-Inositol 3-phosphate <=> myo-Inositol. 1D-myo-Inositol 3-phosphate + H2O <=> myo-Inositol + Orthophosphate (R01187, EC 3.1.3.25). Catalysed by myo-inositol-1(or 4)-monophosphatase: SSUSC84_0995.
  Dihydrolipoylprotein <=> Lipoylprotein. Dihydrolipoylprotein + NAD+ <=> Lipoylprotein + NADH + H+ (R03815, EC 1.8.1.4). Catalysed by dihydrolipoyl dehydrogenase: acoL.
  1-Acyl-sn-glycerol 3-phosphate <=> Phosphatidate. Phosphatidate + CoA <=> 1-Acyl-sn-glycerol 3-phosphate + Acyl-CoA (R02241, EC 2.3.1.51). Catalysed by 1-acyl-sn-glycerol-3-phosphate acyltransferase: SSUSC84_0582.
  (S)-1-Pyrroline-5-carboxylate <=> L-Proline. L-Proline + NAD+ <=> (S)-1-Pyrroline-5-carboxylate + NADH + H+ (R01248, EC 1.5.1.2). Catalysed by pyrroline-5-carboxylate reductase: proC.
  alpha-D-Glucose 6-phosphate <=> D-Glucose 1-phosphate. D-Glucose 1-phosphate <=> alpha-D-Glucose 6-phosphate (R00959, EC 5.4.2.2). Catalysed by phosphoglucomutase: pgmA.
  Phosphatidate <=> CDP-diacylglycerol. CTP + Phosphatidate <=> Diphosphate + CDP-diacylglycerol (R01799, EC 2.7.7.41). Catalysed by phosphatidate cytidylyltransferase: SSUSC84_1777.
  Dihydrolipoylprotein <=> Enzyme N6-(dihydrolipoyl)lysine. Dihydrolipoylprotein + Lipoyl-carrier protein E2 <=> Glycine cleavage system H + Enzyme N6-(dihydrolipoyl)lysine (R12432, EC 2.3.1.204). Catalysed by lipoyl-[GcvH]:protein N-lipoyltransferase: SSUSC84_0271.
  L-Arogenate <=> L-Phenylalanine. L-Arogenate <=> L-Phenylalanine + H2O + CO2 (R00691, EC 4.2.1.51). Catalysed by prephenate dehydratase: pheA.
  UDP-alpha-D-galactose <=> UDP-alpha-D-galactofuranose (R00505, EC 5.4.99.9). Catalysed by UDP-galactopyranose mutase: glf (SSUSC84_0539).
  D-Ribose 5-phosphate <=> 5-Phospho-alpha-D-ribose 1-diphosphate. ATP + D-Ribose 5-phosphate <=> AMP + 5-Phospho-alpha-D-ribose 1-diphosphate (R01049, EC 2.7.6.1). Catalysed by ribose-phosphate pyrophosphokinase: prsA1 (SSUSC84_0020), prsA2 (SSUSC84_0961).
  2-Oxoadipate <=> Glutaryl-CoA. 2-Oxoadipate + CoA + NAD+ <=> Glutaryl-CoA + CO2 + NADH + H+ (R01933, EC 1.2.1.-). Catalysed by dihydrolipoyl dehydrogenase: acoL.
  Malonyl-[acyl-carrier protein] + Hexadecanoyl-[acp] <=> 3-Oxostearoyl-[acp]. Hexadecanoyl-[acp] + Malonyl-[acyl-carrier protein] <=> 3-Oxostearoyl-[acp] + Acyl-carrier protein + CO2 (R07762, EC 2.3.1.179). Catalysed by 3-oxoacyl-[acyl-carrier-protein] synthase II: fabF.
  3-Oxostearoyl-[acp] <=> (3R)-3-Hydroxyoctadecanoyl-[acyl-carrier protein]. 3-Oxostearoyl-[acp] + NADPH + H+ <=> (3R)-3-Hydroxyoctadecanoyl-[acyl-carrier protein] + NADP+ (R07763, EC 1.1.1.100). Catalysed by 3-oxoacyl-[acyl-carrier protein] reductase: SSUSC84_1430, fabG.
  (3R)-3-Hydroxyoctadecanoyl-[acyl-carrier protein] <=> (2E)-Octadecenoyl-[acp]. (3R)-3-Hydroxyoctadecanoyl-[acyl-carrier protein] <=> (2E)-Octadecenoyl-[acp] + H2O (R07764, EC 2.3.1.-, 4.2.1.-). Catalysed by 3-hydroxyacyl-[acyl-carrier-protein] dehydratase: fabZ.
  (2E)-Octadecenoyl-[acp] <=> Octadecanoyl-[acyl-carrier protein]. (2E)-Octadecenoyl-[acp] + NADH + H+ <=> Octadecanoyl-[acyl-carrier protein] + NAD+ (R07765, EC 1.3.1.9). Catalysed by enoyl-[acyl-carrier protein] reductase II: fabK.
  Octanoic acid <=> [Lipoyl-carrier protein E2]-N6-octanoyl-L-lysine. ATP + Octanoic acid + Lipoyl-carrier protein E2 <=> [Lipoyl-carrier protein E2]-N6-octanoyl-L-lysine + AMP + Diphosphate (R12429, EC 6.3.1.20). Catalysed by lipoate---protein ligase: SSUSC84_1657.
  Retinol <=> Retinal. Retinol + NAD+ <=> Retinal + NADH + H+ (R02124, EC 1.1.1.1). Catalysed by alcohol dehydrogenase: SSUSC84_1250; alcohol dehydrogenase, propanol-preferring: adhP (SSUSC84_0249).
  CoA <=> Acyl-carrier protein. CoA + Apo-[acyl-carrier protein] <=> Adenosine 3',5'-bisphosphate + Acyl-carrier protein (R01625, EC 2.7.8.7). Catalysed by holo-[acyl-carrier protein] synthase: acpS (SSUSC84_1639).
  Propanoyl-CoA <=> Propanoyl phosphate. Propanoyl-CoA + Orthophosphate <=> Propanoyl phosphate + CoA (R00921, EC 2.3.1.8). Catalysed by phosphate acetyltransferase: pta.
  L-Glutamate <=> L-Glutamine. L-Glutamine + H2O <=> L-Glutamate + Ammonia (R00256, EC 6.3.5.5). Catalysed by carbamoyl-phosphate synthase large subunit: carB; carbamoyl-phosphate synthase small subunit: carA.
  L-Glutamate <=> D-Glutamate (R00260, EC 5.1.1.3). Catalysed by glutamate racemase: glr (SSUSC84_1543).
  Pyridoxine <=> Pyridoxine phosphate. ATP + Pyridoxine <=> ADP + Pyridoxine phosphate (R01909, EC 2.7.1.35). Catalysed by pyridoxine kinase: thiD (SSUSC84_0280), SSUSC84_1423.
  Glycine <=> L-Threonine. L-Threonine <=> Glycine + Acetaldehyde (R00751, EC 4.1.2.48). Catalysed by threonine aldolase: SSUSC84_0686.
  Ammonia <=> Carbamoyl phosphate. ATP + Ammonia + HCO3- <=> ADP + Carbamoyl phosphate + H2O (R00150, EC 2.7.2.2). Catalysed by carbamate kinase: arcC (SSUSC84_0558).
  Acetyl phosphate <=> Acetate. Acetyl phosphate + H2O <=> Acetate + Orthophosphate (R00317, EC 3.6.1.7). Catalysed by acylphosphatase: SSUSC84_1550.
  Pyruvate <=> Acetyl-CoA. Pyruvate + CoA + NAD+ <=> Acetyl-CoA + CO2 + NADH + H+ (R00209, EC 1.2.1.104). Catalysed by pyruvate dehydrogenase E1 component subunit alpha: pdhA (SSUSC84_1662); pyruvate dehydrogenase E1 component subunit beta: pdhB (SSUSC84_1661); dihydrolipoyl dehydrogenase: acoL; pyruvate dehydrogenase E2 component (dihydrolipoyllysine-residue acetyltransferase): pdhC (SSUSC84_1660).
  Pyruvate <=> Acetyl-CoA. Acetyl-CoA + Formate <=> CoA + Pyruvate (R00212, EC 2.3.1.54). Catalysed by formate C-acetyltransferase: pfl (SSUSC84_0182).
  Pyruvate <=> (S)-Lactate. (S)-Lactate + NAD+ <=> Pyruvate + NADH + H+ (R00703, EC 1.1.1.27). Catalysed by L-lactate dehydrogenase: ldh (SSUSC84_0970).
  Pyruvate <=> L-Cysteine. L-Cysteine + H2O <=> Hydrogen sulfide + Pyruvate + Ammonia (R00782, EC 4.4.1.13). Catalysed by cysteine-S-conjugate beta-lyase: SSUSC84_1405.
  L-Cystine <=> Thiocysteine. L-Cystine + H2O <=> Pyruvate + Ammonia + Thiocysteine (R02408, EC 4.4.1.13). Catalysed by cysteine-S-conjugate beta-lyase: SSUSC84_1405.
  D-Alanine <=> D-Alanyl-D-alanine. ATP + 2 D-Alanine <=> ADP + Orthophosphate + D-Alanyl-D-alanine (R01150, EC 6.3.2.4). Catalysed by D-alanine-D-alanine ligase: ddlA (SSUSC84_1217).
  D-Alanine <=> O-D-Alanyl-poly(ribitol phosphate). ATP + D-Alanine + Poly(ribitol phosphate) <=> AMP + Diphosphate + O-D-Alanyl-poly(ribitol phosphate) (R02718, EC 6.1.1.13). Catalysed by D-alanine--poly(phosphoribitol) ligase subunit 1: dltA (SSUSC84_0569); D-alanine--poly(phosphoribitol) ligase subunit 2: dltC (SSUSC84_0571).
  L-Cysteine + [Enzyme]-cysteine <=> [Enzyme]-S-sulfanylcysteine. [Enzyme]-cysteine + L-Cysteine <=> [Enzyme]-S-sulfanylcysteine + L-Alanine (R07460, EC 2.8.1.7). Catalysed by cysteine desulfurase: SSUSC84_0689, SSUSC84_0962.
  Phosphoenolpyruvate <=> Pyruvate. Nucleoside triphosphate + Pyruvate <=> NDP + Phosphoenolpyruvate (R02320, EC 2.7.1.40). Catalysed by pyruvate kinase: pyk.
  2-Oxoglutarate <=> Succinyl-CoA. 2-Oxoglutarate + CoA + NAD+ <=> Succinyl-CoA + CO2 + NADH + H+ (R08549, EC 1.2.1.105). Catalysed by dihydrolipoyl dehydrogenase: acoL.
  2-Phenylacetamide <=> Phenylacetic acid. 2-Phenylacetamide + H2O <=> Phenylacetic acid + Ammonia (R02540, EC 3.5.1.4). Catalysed by amidase: SSUSC84_0272.
  Mandelonitrile <=> Prunasin. Prunasin + H2O <=> Mandelonitrile + D-Glucose (R02558, EC 3.2.1.21). Catalysed by beta-glucosidase: SSUSC84_1945, SSUSC84_1947.
  Prunasin <=> Amygdalin. Prunasin + D-Glucose <=> Amygdalin + H2O (R02985, EC 3.2.1.21). Catalysed by beta-glucosidase: SSUSC84_1945, SSUSC84_1947.
  Quercetin <=> Isoquercitrin. Isoquercitrin + H2O <=> Quercetin + beta-D-Glucose (R13065, EC 3.2.1.21). Catalysed by beta-glucosidase: SSUSC84_1945, SSUSC84_1947.
  GTP <=> Guanosine 3'-diphosphate 5'-triphosphate. ATP + GTP <=> AMP + Guanosine 3'-diphosphate 5'-triphosphate (R00429, EC 2.7.6.5). Catalysed by GTP diphosphokinase / guanosine-3',5'-bis(diphosphate) 3'-diphosphatase: relA (SSUSC84_1900); GTP pyrophosphokinase: SSUSC84_0959.
  Guanosine 3',5'-bis(diphosphate) <=> GDP. Guanosine 3',5'-bis(diphosphate) + H2O <=> GDP + Diphosphate (R00336, EC 3.1.7.2). Catalysed by GTP diphosphokinase / guanosine-3',5'-bis(diphosphate) 3'-diphosphatase: relA.
  GDP <=> GTP. GTP + Pyruvate <=> GDP + Phosphoenolpyruvate (R00430, EC 2.7.1.40). Catalysed by pyruvate kinase: pyk.
  Guanine <=> GMP. GMP + Diphosphate <=> Guanine + 5-Phospho-alpha-D-ribose 1-diphosphate (R01229, EC 2.4.2.8). Catalysed by hypoxanthine phosphoribosyltransferase: hpt (SSUSC84_0014).
  Xanthine <=> Xanthosine 5'-phosphate. Xanthosine 5'-phosphate + Diphosphate <=> Xanthine + 5-Phospho-alpha-D-ribose 1-diphosphate (R02142, EC 2.4.2.8). Catalysed by hypoxanthine phosphoribosyltransferase: hpt.
  Xanthosine 5'-phosphate <=> Xanthosine. Xanthosine 5'-phosphate + H2O <=> Xanthosine + Orthophosphate (R02719, EC 3.1.3.5). Catalysed by 5'-nucleotidase: SSUSC84_1385; 2',3'-cyclic-nucleotide 2'-phosphodiesterase / 3'-nucleotidase / 5'-nucleotidase: sntC; 5'-nucleotidase / UDP-sugar diphosphatase: SSUSC84_1919.
  Xanthosine <=> Xanthine. Xanthosine + Orthophosphate <=> Xanthine + alpha-D-Ribose 1-phosphate (R02297, EC 2.4.2.1). Catalysed by purine-nucleoside phosphorylase: punA; purine-nucleoside phosphorylase: deoD.
  dGTP <=> dGMP. dGTP + H2O <=> dGMP + Diphosphate (R01855, EC 3.6.1.-). Catalysed by XTP/dITP diphosphohydrolase: SSUSC84_1542.
  dGTP <=> Deoxyguanosine. dGTP + H2O <=> Deoxyguanosine + Triphosphate (R01856, EC 3.1.5.1). Catalysed by dGTPase: SSUSC84_0314.
  Deoxyguanosine <=> dGMP. dGMP + H2O <=> Deoxyguanosine + Orthophosphate (R01968, EC 3.1.3.5). Catalysed by 5'-nucleotidase: SSUSC84_1385; 2',3'-cyclic-nucleotide 2'-phosphodiesterase / 3'-nucleotidase / 5'-nucleotidase: sntC; 5'-nucleotidase / UDP-sugar diphosphatase: SSUSC84_1919.
  Deoxyguanosine <=> Guanine. Deoxyguanosine + Orthophosphate <=> Guanine + 2-Deoxy-D-ribose 1-phosphate (R01969, EC 2.4.2.1). Catalysed by purine-nucleoside phosphorylase: punA; purine-nucleoside phosphorylase: deoD.
  GTP <=> dGTP. GTP + Formate <=> dGTP + CO2 + H2O (R11633, EC 1.1.98.6). Catalysed by ribonucleoside-triphosphate reductase (formate): nrdD (SSUSC84_1921).
  Dihydrofolate <=> Folate. Dihydrofolate + NAD+ <=> Folate + NADH + H+ (R02235, EC 1.5.1.3). Catalysed by dihydrofolate reductase: dyr.
  Folate <=> Tetrahydrofolate. Tetrahydrofolate + 2 NAD+ <=> Folate + 2 NADH + 2 H+ (R00937, EC 1.5.1.3). Catalysed by dihydrofolate reductase: dyr.
  Folinic acid <=> 5,10-Methenyltetrahydrofolate. ATP + Folinic acid + H+ <=> ADP + Orthophosphate + 5,10-Methenyltetrahydrofolate (R02301, EC 6.3.3.2). Catalysed by 5-formyltetrahydrofolate cyclo-ligase: SSUSC84_1852.
  Tetrahydrofolate <=> 10-Formyltetrahydrofolate. L-Methionyl-tRNA + 10-Formyltetrahydrofolate <=> Tetrahydrofolate + N-Formylmethionyl-tRNA (R03940, EC 2.1.2.9). Catalysed by methionyl-tRNA formyltransferase: fmt (SSUSC84_0367).
  Tetrahydrofolate <=> 5,10-Methenyltetrahydrofolate. 5'-Phosphoribosylglycinamide + 5,10-Methenyltetrahydrofolate + H2O <=> 5'-Phosphoribosyl-N-formylglycinamide + Tetrahydrofolate (R04326, EC 2.1.2.2). Catalysed by phosphoribosylglycinamide formyltransferase 1: purN.
  Folate <=> Tetrahydrofolate. Tetrahydrofolate + 2 NADP+ <=> Folate + 2 NADPH + 2 H+ (R00940, EC 1.5.1.3). Catalysed by dihydrofolate reductase: dyr.
  Dihydrofolate <=> Folate. Dihydrofolate + NADP+ <=> Folate + NADPH + H+ (R02236, EC 1.5.1.3). Catalysed by dihydrofolate reductase: dyr.
  L-Methionine <=> Methanethiol. O-Acetyl-L-homoserine + Methanethiol <=> L-Methionine + Acetate (R00651, EC 2.5.1.49). Catalysed by O-acetylhomoserine (thiol)-lyase: cysD (SSUSC84_0932).
  Adenosine <=> Adenine. Adenosine + Orthophosphate <=> Adenine + alpha-D-Ribose 1-phosphate (R01561, EC 2.4.2.1). Catalysed by purine-nucleoside phosphorylase: punA; purine-nucleoside phosphorylase: deoD.
  AMP <=> Adenine. AMP + Diphosphate <=> Adenine + 5-Phospho-alpha-D-ribose 1-diphosphate (R00190, EC 2.4.2.7). Catalysed by adenine phosphoribosyltransferase: SSUSC84_0864, apt (SSUSC84_1172).
  dATP <=> dADP. dATP + Pyruvate <=> dADP + Phosphoenolpyruvate (R01138, EC 2.7.1.40). Catalysed by pyruvate kinase: pyk.
  dADP <=> dAMP. ATP + dAMP <=> ADP + dADP (R01547, EC 2.7.4.3). Catalysed by adenylate kinase: adk.
  dAMP <=> Deoxyadenosine. dAMP + H2O <=> Deoxyadenosine + Orthophosphate (R02088, EC 3.1.3.5). Catalysed by 5'-nucleotidase: SSUSC84_1385; 2',3'-cyclic-nucleotide 2'-phosphodiesterase / 3'-nucleotidase / 5'-nucleotidase: sntC; 5'-nucleotidase / UDP-sugar diphosphatase: SSUSC84_1919.
  Deoxyadenosine <=> Deoxyinosine. Deoxyadenosine + H2O <=> Deoxyinosine + Ammonia (R02556, EC 3.5.4.4). Catalysed by adenosine deaminase: SSUSC84_0473.
  Deoxyadenosine <=> Adenine. Deoxyadenosine + Orthophosphate <=> Adenine + 2-Deoxy-D-ribose 1-phosphate (R02557, EC 2.4.2.1). Catalysed by purine-nucleoside phosphorylase: punA; purine-nucleoside phosphorylase: deoD.
  ATP <=> dATP. ATP + Formate <=> dATP + CO2 + H2O (R11634, EC 1.1.98.6). Catalysed by ribonucleoside-triphosphate reductase (formate): nrdD.
  L-Methionine <=> L-Methionine S-oxide. L-Methionine + Thioredoxin disulfide + H2O <=> L-Methionine S-oxide + Thioredoxin (R02025, EC 1.8.4.14). Catalysed by L-methionine (R)-S-oxide reductase: SSUSC84_1471.
  1-(5'-Phosphoribosyl)-5-amino-4-imidazolecarboxamide <=> 5-Amino-4-imidazolecarboxyamide. 1-(5'-Phosphoribosyl)-5-amino-4-imidazolecarboxamide + Diphosphate <=> 5-Amino-4-imidazolecarboxyamide + 5-Phospho-alpha-D-ribose 1-diphosphate (R04378, EC 2.4.2.7). Catalysed by adenine phosphoribosyltransferase: SSUSC84_0864, apt.
  Hypoxanthine <=> Deoxyinosine. Deoxyinosine + Orthophosphate <=> Hypoxanthine + 2-Deoxy-D-ribose 1-phosphate (R02748, EC 2.4.2.1). Catalysed by purine-nucleoside phosphorylase: punA; purine-nucleoside phosphorylase: deoD.
  IMP <=> Hypoxanthine. IMP + Diphosphate <=> Hypoxanthine + 5-Phospho-alpha-D-ribose 1-diphosphate (R01132, EC 2.4.2.8). Catalysed by hypoxanthine phosphoribosyltransferase: hpt.
  IMP <=> GMP. IMP + Ammonia + NADP+ <=> GMP + NADPH + H+ (R01134, EC 1.7.1.7). Catalysed by GMP reductase: SSUSC84_0724.
  Dimethylallyl diphosphate <=> tRNA containing 6-isopentenyladenosine. Dimethylallyl diphosphate + tRNA adenine <=> Diphosphate + tRNA containing 6-isopentenyladenosine (R01122, EC 2.5.1.75). Catalysed by tRNA dimethylallyltransferase: miaA (SSUSC84_1181).
  3-Methyl-2-oxobutanoic acid <=> L-Valine. L-Valine + Pyruvate <=> 3-Methyl-2-oxobutanoic acid + L-Alanine (R01215, EC 2.6.1.66). Catalysed by alanine-synthesizing transaminase: SSUSC84_0306.
  2-Oxobutanoate <=> Propanoyl-CoA. 2-Oxobutanoate + CoA <=> Propanoyl-CoA + Formate (R06987, EC 2.3.1.54). Catalysed by formate C-acetyltransferase: pfl.
  D-Fructose <=> D-Fructose 6-phosphate. ATP + D-Fructose <=> ADP + D-Fructose 6-phosphate (R00760, EC 2.7.1.4). Catalysed by fructokinase: scrK (SSUSC84_1642).
  D-Fructose 1-phosphate <=> Glycerone phosphate. D-Fructose 1-phosphate <=> Glycerone phosphate + D-Glyceraldehyde (R02568, EC 4.1.2.13). Catalysed by fructose-bisphosphate aldolase, class II: fba.
  D-Fructose 1-phosphate <=> D-Fructose 1,6-bisphosphate. ATP + D-Fructose 1-phosphate <=> ADP + D-Fructose 1,6-bisphosphate (R13203, EC 2.7.1.56). Catalysed by 1-phosphofructokinase: fruK (SSUSC84_0730).
  D-Mannose <=> D-Mannose 6-phosphate. Protein N(pi)-phospho-L-histidine + D-Mannose <=> Protein histidine + D-Mannose 6-phosphate (R02630, EC 2.7.1.191). Catalysed by mannose PTS system EIIA component: SSUSC84_0391; mannose PTS system EIIAB component: SSUSC84_0388, manL (SSUSC84_1609); mannose PTS system EIIC component: SSUSC84_0389, manM (SSUSC84_1610); mannose PTS system EIID component: SSUSC84_0390, manN (SSUSC84_1611).
  D-Fructose <=> D-Fructose 1-phosphate. Protein N(pi)-phospho-L-histidine + D-Fructose <=> Protein histidine + D-Fructose 1-phosphate (R03232, EC 2.7.1.202). Catalysed by fructose PTS system EIIBC or EIIC component: fruA (SSUSC84_0731).
  alpha-D-Glucose <=> beta-D-Glucose (R01602, EC 5.1.3.3). Catalysed by aldose 1-epimerase: SSUSC84_0392.
  beta-D-Glucose <=> beta-D-Glucose 6-phosphate. ATP + beta-D-Glucose <=> ADP + beta-D-Glucose 6-phosphate (R01600, EC 2.7.1.2). Catalysed by glucokinase: glkA.
  alpha-D-Glucose 6-phosphate <=> alpha-D-Glucose. Protein N(pi)-phospho-L-histidine + D-Glucose <=> Protein histidine + alpha-D-Glucose 6-phosphate (R02738, EC 2.7.1.199). Catalysed by glucose PTS system EIICB or EIICBA component: SSUSC84_1262.
  CTP <=> CMP. CTP + H2O <=> CMP + Diphosphate (R00515, EC 3.6.1.-). Catalysed by nucleoside triphosphate pyrophosphatase: SSUSC84_0905.
  CMP <=> Cytidine. CMP + H2O <=> Cytidine + Orthophosphate (R00511, EC 3.1.3.5, 3.1.3.-). Catalysed by 5'-nucleotidase: SSUSC84_1385; 2',3'-cyclic-nucleotide 2'-phosphodiesterase / 3'-nucleotidase / 5'-nucleotidase: sntC; 5'-nucleotidase / UDP-sugar diphosphatase: SSUSC84_1919; pyrimidine 5'-nucleotidase: SSUSC84_0660.
  Cytidine <=> Uridine. Cytidine + H2O <=> Uridine + Ammonia (R01878, EC 3.5.4.5). Catalysed by cytidine deaminase: cdd (SSUSC84_0976).
  Cytidine <=> Cytosine. Cytidine + Orthophosphate <=> Cytosine + alpha-D-Ribose 1-phosphate (R02296, EC 2.4.2.2). Catalysed by pyrimidine-nucleoside phosphorylase: deoA.
  CMP <=> Cytidine. ATP + Cytidine <=> ADP + CMP (R00513, EC 2.7.1.48). Catalysed by uridine kinase: udk (SSUSC84_1474).
  CMP <=> Cytidine. UTP + Cytidine <=> UDP + CMP (R00516). Catalysed by uridine kinase: udk.
  CMP <=> Cytidine. GTP + Cytidine <=> GDP + CMP (R00517, EC 2.7.1.48). Catalysed by uridine kinase: udk.
  CMP <=> Cytidine. dATP + Cytidine <=> dADP + CMP (R01548). Catalysed by uridine kinase: udk.
  CMP <=> Cytidine. dGTP + Cytidine <=> dGDP + CMP (R02091). Catalysed by uridine kinase: udk.
  CMP <=> Cytidine. dCTP + Cytidine <=> dCDP + CMP (R02371). Catalysed by uridine kinase: udk.
  CMP <=> Cytidine. dUTP + Cytidine <=> dUDP + CMP (R02372). Catalysed by uridine kinase: udk.
  CDP <=> CMP. ATP + CMP <=> ADP + CDP (R00512, EC 2.7.4.25). Catalysed by CMP/dCMP kinase: cmk (SSUSC84_1140).
  dUDP <=> dUMP. ATP + dUMP <=> ADP + dUDP (R02098, EC 2.7.4.9). Catalysed by dTMP kinase: tmk.
  dUMP <=> dCMP. dCMP + H2O <=> dUMP + Ammonia (R01663, EC 3.5.4.12). Catalysed by dCMP deaminase: SSUSC84_1465.
  dUTP <=> UTP. UTP + Formate <=> dUTP + CO2 + H2O (R11635, EC 1.1.98.6). Catalysed by ribonucleoside-triphosphate reductase (formate): nrdD.
  CTP <=> dCTP. CTP + Formate <=> dCTP + CO2 + H2O (R11636, EC 1.1.98.6). Catalysed by ribonucleoside-triphosphate reductase (formate): nrdD.
  L-Serine <=> Dehydroalanine. L-Serine <=> Dehydroalanine + H2O (R00590, EC 4.3.1.17). Catalysed by L-serine dehydratase: sdhB, sdhA.
  L-Serine <=> 5,10-Methylenetetrahydromethanopterin. L-Serine + 5,6,7,8-Tetrahydromethanopterin <=> 5,10-Methylenetetrahydromethanopterin + Glycine + H2O (R09099, EC 2.1.2.1). Catalysed by glycine hydroxymethyltransferase: glyA.
  Chitobiose <=> N-Acetyl-D-glucosamine. Chitobiose + H2O <=> 2 N-Acetyl-D-glucosamine (R00022, EC 3.2.1.52). Catalysed by beta-N-acetylhexosaminidase: SSUSC84_1036, SSUSC84_1037; hexosaminidase: SSUSC84_0561, gcnA.
  Hydroxyproline <=> L-1-Pyrroline-3-hydroxy-5-carboxylate. Hydroxyproline + NAD+ <=> L-1-Pyrroline-3-hydroxy-5-carboxylate + NADH + H+ (R03291, EC 1.5.1.2). Catalysed by pyrroline-5-carboxylate reductase: proC.
  Hydroxyproline <=> L-1-Pyrroline-3-hydroxy-5-carboxylate. Hydroxyproline + NADP+ <=> L-1-Pyrroline-3-hydroxy-5-carboxylate + NADPH + H+ (R03293, EC 1.5.1.2). Catalysed by pyrroline-5-carboxylate reductase: proC.
  alpha-D-Ribose 1-phosphate <=> D-Ribose 5-phosphate (R01057, EC 5.4.2.2, 5.4.2.7). Catalysed by phosphoglucomutase: pgmA; phosphopentomutase: deoB (SSUSC84_1299).
  UMP <=> UTP. UTP + H2O <=> UMP + Diphosphate (R00662, EC 3.6.1.-). Catalysed by nucleoside triphosphate pyrophosphatase: SSUSC84_0905.
  UMP <=> Uridine. UMP + H2O <=> Uridine + Orthophosphate (R00963, EC 3.1.3.5, 3.1.3.-). Catalysed by 5'-nucleotidase: SSUSC84_1385; 2',3'-cyclic-nucleotide 2'-phosphodiesterase / 3'-nucleotidase / 5'-nucleotidase: sntC; 5'-nucleotidase / UDP-sugar diphosphatase: SSUSC84_1919; pyrimidine 5'-nucleotidase: SSUSC84_0660.
  UMP <=> Uracil. UMP + Diphosphate <=> Uracil + 5-Phospho-alpha-D-ribose 1-diphosphate (R00966, EC 2.4.2.9). Catalysed by uracil phosphoribosyltransferase: upp (SSUSC84_1397); pyrimidine operon attenuation protein / uracil phosphoribosyltransferase: pyrR (SSUSC84_0700).
  UMP <=> Uridine. UTP + Uridine <=> UDP + UMP (R00967). Catalysed by uridine kinase: udk.
  UMP <=> Uridine. GTP + Uridine <=> GDP + UMP (R00968, EC 2.7.1.48). Catalysed by uridine kinase: udk.
  UMP <=> Uridine. ITP + Uridine <=> IDP + UMP (R00970). Catalysed by uridine kinase: udk.
  UMP <=> Uridine. dGTP + Uridine <=> dGDP + UMP (R01880). Catalysed by uridine kinase: udk.
  UMP <=> Uridine. dTTP + Uridine <=> dTDP + UMP (R02097). Catalysed by uridine kinase: udk.
  UMP <=> Uridine. dCTP + Uridine <=> dCDP + UMP (R02327). Catalysed by uridine kinase: udk.
  UMP <=> Uridine. dUTP + Uridine <=> dUDP + UMP (R02332). Catalysed by uridine kinase: udk.
  Thiamin diphosphate <=> Thiamin monophosphate. Thiamin diphosphate + H2O <=> Thiamin monophosphate + Orthophosphate (R00615, EC 3.6.1.-). Catalysed by ribosome biogenesis GTPase / thiamine phosphate phosphatase: engC.
  Thiamin diphosphate <=> Thiamin triphosphate. Thiamin diphosphate + ADP <=> Thiamin triphosphate + AMP (R11319, EC 2.7.4.3). Catalysed by adenylate kinase: adk.
  Inositol 1-phosphate <=> myo-Inositol. Inositol 1-phosphate + H2O <=> myo-Inositol + Orthophosphate (R01185, EC 3.1.3.25). Catalysed by myo-inositol-1(or 4)-monophosphatase: SSUSC84_0995.
  Menaquinone <=> Menaquinol. Menaquinone + H+ + NADH <=> Menaquinol + NAD+ (R02964, EC 1.6.5.2). Catalysed by NAD(P)H dehydrogenase (quinone): SSUSC84_1463.
  L-Homocysteine <=> L-Methionine. S-Methyl-L-methionine + L-Homocysteine <=> 2 L-Methionine (R11063, EC 2.1.1.10). Catalysed by homocysteine S-methyltransferase: mmuM (SSUSC84_1835).
  UDP-N-acetylmuramoyl-L-alanyl-gamma-D-glutamyl-meso-2,6-diaminopimelate <=> UDP-N-acetylmuramoyl-L-alanyl-D-glutamyl-6-carboxy-L-lysyl-D-alanyl-D-alanine. ATP + UDP-N-acetylmuramoyl-L-alanyl-gamma-D-glutamyl-meso-2,6-diaminopimelate + D-Alanyl-D-alanine <=> ADP + Orthophosphate + UDP-N-acetylmuramoyl-L-alanyl-D-glutamyl-6-carboxy-L-lysyl-D-alanyl-D-alanine (R04617, EC 6.3.2.10). Catalysed by UDP-N-acetylmuramoyl-tripeptide--D-alanyl-D-alanine ligase: murF (SSUSC84_1215).
  UDP-N-acetylmuramoyl-L-alanyl-D-glutamyl-6-carboxy-L-lysyl-D-alanyl-D-alanine <=> Undecaprenyl-diphospho-N-acetylmuramoyl-L-alanyl-D-glutamyl-meso-2,6-diaminopimeloyl-D-alanyl-D-alanine. UDP-N-acetylmuramoyl-L-alanyl-D-glutamyl-6-carboxy-L-lysyl-D-alanyl-D-alanine + di-trans,poly-cis-Undecaprenyl phosphate <=> UMP + Undecaprenyl-diphospho-N-acetylmuramoyl-L-alanyl-D-glutamyl-meso-2,6-diaminopimeloyl-D-alanyl-D-alanine (R05630, EC 2.7.8.13). Catalysed by phospho-N-acetylmuramoyl-pentapeptide-transferase: mraY (SSUSC84_1573).
  Undecaprenyl-diphospho-N-acetylmuramoyl-L-alanyl-D-glutamyl-meso-2,6-diaminopimeloyl-D-alanyl-D-alanine <=> Undecaprenyl-diphospho-N-acetylmuramoyl-(N-acetylglucosamine)-L-alanyl-D-glutamyl-meso-2,6-diaminopimeloyl-D-alanyl-D-alanine. Undecaprenyl-diphospho-N-acetylmuramoyl-L-alanyl-D-glutamyl-meso-2,6-diaminopimeloyl-D-alanyl-D-alanine + UDP-N-acetyl-alpha-D-glucosamine <=> Undecaprenyl-diphospho-N-acetylmuramoyl-(N-acetylglucosamine)-L-alanyl-D-glutamyl-meso-2,6-diaminopimeloyl-D-alanyl-D-alanine + UDP (R05032, EC 2.4.1.227). Catalysed by UDP-N-acetylglucosamine--N-acetylmuramyl-(pentapeptide) pyrophosphoryl-undecaprenol N-acetylglucosamine transferase: murG (SSUSC84_0415).
  Sucrose <=> D-Glucose + D-Fructose. Sucrose + H2O <=> D-Fructose + D-Glucose (R00801, EC 3.2.1.26). Catalysed by beta-fructofuranosidase: SSUSC84_1202, scrB (SSUSC84_1644).
  Sucrose <=> D-Glucose 1-phosphate. Sucrose + Orthophosphate <=> D-Fructose + D-Glucose 1-phosphate (R00803, EC 2.4.1.7). Catalysed by sucrose phosphorylase: SSUSC84_1399.
  alpha,alpha'-Trehalose 6-phosphate <=> D-Glucose. H2O + alpha,alpha'-Trehalose 6-phosphate <=> D-Glucose + D-Glucose 6-phosphate (R00837, EC 3.2.1.93). Catalysed by trehalose-6-phosphate hydrolase: treA (SSUSC84_0205).
  Cellobiose <=> D-Glucose. Cellobiose + H2O <=> 2 D-Glucose (R00306, EC 3.2.1.21). Catalysed by beta-glucosidase: SSUSC84_1945, SSUSC84_1947.
  Cellodextrin <=> Cellobiose. Cellodextrin + (n-2) H2O <=> (n-2) D-Glucose + Cellobiose (R02887, EC 3.2.1.21). Catalysed by beta-glucosidase: SSUSC84_1945, SSUSC84_1947.
  beta-D-Glucoside <=> D-Glucose. beta-D-Glucoside + H2O <=> D-Glucose + ROH (R03527, EC 3.2.1.21). Catalysed by beta-glucosidase: SSUSC84_1945, SSUSC84_1947.
  O-Succinyl-L-homoserine <=> 2-Oxobutanoate. O-Succinyl-L-homoserine + H2O <=> 2-Oxobutanoate + Succinate + Ammonia (R00999, EC 2.5.1.48). Catalysed by cystathionine gamma-synthase: SSUSC84_1406.
  O-Succinyl-L-homoserine <=> L-Homocysteine. O-Succinyl-L-homoserine + Hydrogen sulfide <=> L-Homocysteine + Succinate (R01288, EC 2.5.1.48). Catalysed by cystathionine gamma-synthase: SSUSC84_1406.
  (Indol-3-yl)acetamide <=> Indole-3-acetate. (Indol-3-yl)acetamide + H2O <=> Indole-3-acetate + Ammonia (R03096, EC 3.5.1.4). Catalysed by amidase: SSUSC84_0272.
  Nicotinate D-ribonucleotide <=> Nicotinate. Nicotinate D-ribonucleotide + Diphosphate + ADP + Orthophosphate <=> Nicotinate + 5-Phospho-alpha-D-ribose 1-diphosphate + ATP + H2O + H+ (R01724, EC 6.3.4.21). Catalysed by nicotinate phosphoribosyltransferase: SSUSC84_1511.
  Nicotinate D-ribonucleotide <=> Nicotinate D-ribonucleoside. Nicotinate D-ribonucleotide + H2O <=> Nicotinate D-ribonucleoside + Orthophosphate (R03346, EC 3.1.3.5). Catalysed by 5'-nucleotidase: SSUSC84_1385; 2',3'-cyclic-nucleotide 2'-phosphodiesterase / 3'-nucleotidase / 5'-nucleotidase: sntC; 5'-nucleotidase / UDP-sugar diphosphatase: SSUSC84_1919.
  Nicotinate D-ribonucleoside <=> Nicotinate. Nicotinate D-ribonucleoside + Orthophosphate <=> Nicotinate + alpha-D-Ribose 1-phosphate + H+ (R02295, EC 2.4.2.1). Catalysed by purine-nucleoside phosphorylase: punA; purine-nucleoside phosphorylase: deoD.
  NAD+ <=> NADP+. ATP + NAD+ <=> ADP + NADP+ (R00104, EC 2.7.1.23). Catalysed by NAD+ kinase: ppnK (SSUSC84_0958).
  dGDP <=> dGTP. dGTP + Pyruvate <=> dGDP + Phosphoenolpyruvate (R01858, EC 2.7.1.40). Catalysed by pyruvate kinase: pyk.
  dGDP <=> dGMP. ATP + dGMP <=> ADP + dGDP (R02090, EC 2.7.4.8). Catalysed by guanylate kinase: gmk.
  dCDP <=> dCMP. ATP + dCMP <=> ADP + dCDP (R01665, EC 2.7.4.25). Catalysed by CMP/dCMP kinase: cmk.
  L-Alanine <=> D-Alanine (R00401, EC 5.1.1.1). Catalysed by alanine racemase: alr (SSUSC84_1638).
  L-Citrulline <=> L-Arginine. L-Arginine + H2O <=> L-Citrulline + Ammonia (R00552, EC 3.5.3.6). Catalysed by arginine deiminase: arcA (SSUSC84_0555).
  4-Guanidinobutanamide <=> 4-Guanidinobutanoate. 4-Guanidinobutanamide + H2O <=> 4-Guanidinobutanoate + Ammonia (R03180, EC 3.5.1.4). Catalysed by amidase: SSUSC84_0272.
  Pyridoxamine phosphate <=> Pyridoxamine. ATP + Pyridoxamine <=> ADP + Pyridoxamine phosphate (R02493, EC 2.7.1.35). Catalysed by pyridoxine kinase: thiD, SSUSC84_1423.
  O-Phospho-L-serine <=> L-Cysteine. O-Phospho-L-serine + Hydrogen sulfide <=> L-Cysteine + Orthophosphate (R07274, EC 2.5.1.47). Catalysed by cysteine synthase: cysM.
  Thymine <=> Thymidine. Thymidine + Orthophosphate <=> Thymine + 2-Deoxy-D-ribose 1-phosphate (R01570, EC 2.4.2.2). Catalysed by pyrimidine-nucleoside phosphorylase: deoA.
  Thymidine <=> dTMP. ATP + Thymidine <=> ADP + dTMP (R01567, EC 2.7.1.21). Catalysed by thymidine kinase: tdk (SSUSC84_0752).
  dTTP <=> dTMP. dTTP + H2O <=> dTMP + Diphosphate (R11323, EC 3.6.1.-). Catalysed by nucleoside triphosphate pyrophosphatase: SSUSC84_0905.
  Thymidine <=> dTMP. dTMP + H2O <=> Thymidine + Orthophosphate (R01569, EC 3.1.3.5, 3.1.3.-). Catalysed by 5'-nucleotidase: SSUSC84_1385; 2',3'-cyclic-nucleotide 2'-phosphodiesterase / 3'-nucleotidase / 5'-nucleotidase: sntC; 5'-nucleotidase / UDP-sugar diphosphatase: SSUSC84_1919; pyrimidine 5'-nucleotidase: SSUSC84_0660.
  Biotin <=> Biotinyl-5'-AMP. ATP + Biotin <=> Diphosphate + Biotinyl-5'-AMP (R01074, EC 6.3.4.15). Catalysed by BirA family transcriptional regulator, biotin operon repressor / biotin---[acetyl-CoA-carboxylase] ligase: birA (SSUSC84_1468).
  Biotinyl-5'-AMP <=> Holo-[carboxylase]. Biotinyl-5'-AMP + Apo-[carboxylase] <=> AMP + Holo-[carboxylase] (R05145, EC 6.3.4.15). Catalysed by BirA family transcriptional regulator, biotin operon repressor / biotin---[acetyl-CoA-carboxylase] ligase: birA.
  HCO3- <=> CO2. HCO3- + H+ <=> CO2 + H2O (R10092, EC 4.2.1.1). Catalysed by carbonic anhydrase: SSUSC84_1842.
  Maltose <=> D-Glucose. Amylose + n D-Glucose <=> n Maltose (R05196, EC 2.4.1.25). Catalysed by 4-alpha-glucanotransferase: malM, malQ.
  Tetrahydrobiopterin <=> 7,8-Dihydrobiopterin. Tetrahydrobiopterin + NADP+ <=> 7,8-Dihydrobiopterin + NADPH + H+ (R11765, EC 1.5.1.3). Catalysed by dihydrofolate reductase: dyr.
  Naringenin <=> Naringenin 7-O-beta-D-glucoside. Naringenin 7-O-beta-D-glucoside + H2O <=> Naringenin + beta-D-Glucose (R13081, EC 3.2.1.21). Catalysed by beta-glucosidase: SSUSC84_1945, SSUSC84_1947.
  (S)-4-Hydroxymandelonitrile <=> Dhurrin. Dhurrin + H2O <=> (S)-4-Hydroxymandelonitrile + beta-D-Glucose (R10035, EC 3.2.1.21). Catalysed by beta-glucosidase: SSUSC84_1945, SSUSC84_1947.
  Propanoate <=> Propanoyl phosphate. ATP + Propanoate <=> ADP + Propanoyl phosphate (R01353, EC 2.7.2.1). Catalysed by acetate kinase: ackA.

Name of this pathway: Metabolic pathways - Streptococcus suis SC84 (serotype 2)
KEGG pathway sss01100
